A KEGG organism pathway
Organism: Trematomus bernacchii (emerald rockcod) (Eukaryotes > Animals > Fishes > other Teleostei) (part 8 of 14)
Genes are placed on KEGG's reference pathway by orthology. The organism may not use every step.

Further reactions:
- 3-Oxopropanoate <=> beta-Alanine. beta-Alanine + 2-Oxoglutarate <=> 3-Oxopropanoate + L-Glutamate (R00908, EC 2.6.1.19). Catalysed by 4-aminobutyrate aminotransferase / (S)-3-amino-2-methylpropionate transaminase: abat.
- Propanoyl-CoA <=> (S)-Methylmalonyl-CoA. (S)-Methylmalonyl-CoA <=> Propanoyl-CoA + CO2 (R00923, EC 4.1.1.-). Catalysed by ethylmalonyl-CoA/methylmalonyl-CoA decarboxylase: echdc1 (117480106).
- Methylmalonate <=> (R)-Methylmalonyl-CoA. Methylmalonate + CoA + ATP <=> (R)-Methylmalonyl-CoA + AMP + Diphosphate (R03383, EC 6.2.1.-). Catalysed by malonyl-CoA/methylmalonyl-CoA synthetase: acsf3 (117471183).
- Propanoyl-CoA <=> 2-Methylacetoacetyl-CoA. Propanoyl-CoA + Acetyl-CoA <=> CoA + 2-Methylacetoacetyl-CoA (R00927, EC 2.3.1.16). Catalysed by acetyl-CoA acyltransferase 2: acaa2; acetyl-CoA acyltransferase: hadhb; acetyl-CoA acyltransferase 1: acaa1.
- Propanoyl-CoA <=> Enzyme N6-(S-propyldihydrolipoyl)lysine. Propanoyl-CoA + Enzyme N6-(dihydrolipoyl)lysine <=> CoA + Enzyme N6-(S-propyldihydrolipoyl)lysine (R10998, EC 2.3.1.168). Catalysed by 2-oxoisovalerate dehydrogenase E2 component (dihydrolipoyl transacylase): dbt.
- 2,5-Dichloro-4-oxohex-2-enedioate <=> 2,5-Dichloro-carboxymethylenebut-2-en-4-olide. 2,5-Dichloro-carboxymethylenebut-2-en-4-olide + H2O <=> 2,5-Dichloro-4-oxohex-2-enedioate (R06835, EC 3.1.1.45). Catalysed by carboxymethylenebutenolidase: cmbl (117484065).
- L-Glutamate <=> L-Glutamine. L-Glutamine + H2O <=> L-Glutamate + Ammonia (R00256, EC 3.5.1.2, 6.3.5.5). Catalysed by glutaminase: 117479535, glsb (117485959), gls2b (117489939), 117498893; carbamoyl-phosphate synthase / aspartate carbamoyltransferase / dihydroorotase: cad.
- 2-Oxoglutaramate <=> 2-Oxoglutarate. 2-Oxoglutaramate + H2O <=> 2-Oxoglutarate + Ammonia (R00269, EC 3.5.1.3). Catalysed by omega-amidase: nit2 (117496019).
- L-Glutamate <=> (S)-1-Pyrroline-5-carboxylate. (S)-1-Pyrroline-5-carboxylate + NAD+ + 2 H2O <=> L-Glutamate + NADH + H+ (R00707, EC 1.2.1.88). Catalysed by 1-pyrroline-5-carboxylate dehydrogenase: aldh4a1.
- 2-Oxoglutarate <=> L-Glutamate. L-Glutamate + NAD+ + H2O <=> 2-Oxoglutarate + Ammonia + NADH + H+ (R00243, EC 1.4.1.3). Catalysed by glutamate dehydrogenase (NAD(P)+): 117473510, glud1a.
- Glycine + 2-Oxoglutarate <=> Glyoxylate + L-Glutamate. Glycine + H2O + Oxygen <=> Glyoxylate + Ammonia + Hydrogen peroxide (R00366, EC 1.4.3.3). Catalysed by D-amino-acid oxidase: 117496805.
- Glyoxylate <=> Glycolate. Glycolate + NADP+ <=> Glyoxylate + NADPH + H+ (R00465, EC 1.1.1.79). Catalysed by glyoxylate/hydroxypyruvate reductase: grhprb, grhpra.
- Glyoxylate <=> (4R)-4-Hydroxy-2-oxoglutarate. (4R)-4-Hydroxy-2-oxoglutarate <=> Pyruvate + Glyoxylate (R00471, EC 4.1.3.16). Catalysed by 4-hydroxy-2-oxoglutarate aldolase: hoga1 (117482094).
- (4R)-4-Hydroxy-2-oxoglutarate <=> L-erythro-4-Hydroxyglutamate. L-erythro-4-Hydroxyglutamate + 2-Oxoglutarate <=> (4R)-4-Hydroxy-2-oxoglutarate + L-Glutamate (R05052, EC 2.6.1.1). Catalysed by aspartate aminotransferase, cytoplasmic: 117482080, got1l1, got1; aspartate aminotransferase, mitochondrial: got2b.
- L-erythro-4-Hydroxyglutamate <=> L-1-Pyrroline-3-hydroxy-5-carboxylate. L-1-Pyrroline-3-hydroxy-5-carboxylate + NAD+ + 2 H2O <=> L-erythro-4-Hydroxyglutamate + NADH + H+ (R04444, EC 1.2.1.88). Catalysed by 1-pyrroline-5-carboxylate dehydrogenase: aldh4a1.
- L-erythro-4-Hydroxyglutamate <=> L-1-Pyrroline-3-hydroxy-5-carboxylate. L-1-Pyrroline-3-hydroxy-5-carboxylate + NADP+ + 2 H2O <=> L-erythro-4-Hydroxyglutamate + NADPH + H+ (R04445, EC 1.2.1.88). Catalysed by 1-pyrroline-5-carboxylate dehydrogenase: aldh4a1.
- L-erythro-4-Hydroxyglutamate <=> L-4-Hydroxyglutamate semialdehyde. L-erythro-4-Hydroxyglutamate + NADH + H+ <=> L-4-Hydroxyglutamate semialdehyde + NAD+ + H2O (R05051, EC 1.2.1.88). Catalysed by 1-pyrroline-5-carboxylate dehydrogenase: aldh4a1.
- L-Serine + Glyoxylate <=> Glycine + Hydroxypyruvate. L-Serine + Pyruvate <=> Hydroxypyruvate + L-Alanine (R00585, EC 2.6.1.51). Catalysed by alanine-glyoxylate transaminase / serine-glyoxylate transaminase / serine-pyruvate transaminase: agxtb, agxta.
- Pyridoxine <=> Pyridoxine phosphate. ATP + Pyridoxine <=> ADP + Pyridoxine phosphate (R01909, EC 2.7.1.35). Catalysed by pyridoxine kinase: 117485956, 117490912.
- Pyridoxine <=> Pyridoxine phosphate. Pyridoxine + Orthophosphate <=> Pyridoxine phosphate + H2O (R01911, EC 3.1.3.74). Catalysed by pyridoxal phosphatase: pdxp (117472767); pyridoxal phosphate phosphatase PHOSPHO2: phospho2 (117484248).
- Hydroxypyruvate <=> 2-Hydroxy-3-oxopropanoate (R01394, EC 5.3.1.22). Catalysed by hydroxypyruvate isomerase: hyi (117495235).
- Glycine <=> L-2-Amino-3-oxobutanoic acid. Acetyl-CoA + Glycine <=> CoA + L-2-Amino-3-oxobutanoic acid (R00371, EC 2.3.1.29). Catalysed by glycine C-acetyltransferase: gcat (117480027).
- Glycine <=> L-Threonine. L-Threonine <=> Glycine + Acetaldehyde (R00751, EC 4.1.2.48). Catalysed by threonine aldolase: tha1 (117473382).
- L-Threonine <=> L-2-Amino-3-oxobutanoic acid. L-Threonine + NAD+ <=> L-2-Amino-3-oxobutanoic acid + NADH + H+ (R01465, EC 1.1.1.103). Catalysed by threonine 3-dehydrogenase: tdh (117493544), tdh2 (117499013), 117499097.
- L-Aspartate <=> N-Acetyl-L-aspartate. Acetyl-CoA + L-Aspartate <=> CoA + N-Acetyl-L-aspartate (R00487, EC 2.3.1.17). Catalysed by aspartate N-acetyltransferase: aspnat (117498120).
- D-Aspartate <=> Oxaloacetate. D-Aspartate + H2O + Oxygen <=> Oxaloacetate + Ammonia + Hydrogen peroxide (R00359, EC 1.4.3.1). Catalysed by D-aspartate oxidase: ddo (117497100).
- Acetate <=> Acetyl adenylate. ATP + Acetate <=> Diphosphate + Acetyl adenylate (R00316, EC 6.2.1.1). Catalysed by acetyl-CoA synthetase: acss2, acss1, acss2l.
- Acetyl adenylate <=> Acetyl-CoA. Acetyl adenylate + CoA <=> AMP + Acetyl-CoA (R00236, EC 6.2.1.1). Catalysed by acetyl-CoA synthetase: acss2, acss1, acss2l.
- Acetaldehyde <=> Acetate. Acetaldehyde + NAD+ + H2O <=> Acetate + NADH + H+ (R00710, EC 1.2.1.3). Catalysed by aldehyde dehydrogenase (NAD+): 117468703, 117468704, 117470728, aldh16a1, aldh3a2b; aldehyde dehydrogenase family 9 member A1: aldh9a1b, aldh9a1a.1; aldehyde dehydrogenase family 7 member A1: aldh7a1.
- Acetaldehyde <=> Acetate. Acetaldehyde + NADP+ + H2O <=> Acetate + NADPH + H+ (R00711, EC 1.2.1.5). Catalysed by aldehyde dehydrogenase (NAD(P)+): aldh3b1, aldh3b4.
- Pyruvate <=> (R)-Lactate. (R)-Lactate + 2 Ferricytochrome c <=> Pyruvate + 2 Ferrocytochrome c + 2 H+ (R00197, EC 1.1.2.4). Catalysed by D-lactate dehydrogenase (cytochrome): ldhd (117475796).
- Acetyl phosphate <=> Acetate. Acetyl phosphate + H2O <=> Acetate + Orthophosphate (R00317, EC 3.6.1.7). Catalysed by acylphosphatase: acyp1 (117471029), acyp2 (117487239).
- Pyruvate <=> Acetyl-CoA. Pyruvate + CoA + NAD+ <=> Acetyl-CoA + CO2 + NADH + H+ (R00209, EC 1.2.1.104). Catalysed by pyruvate dehydrogenase E1 component subunit alpha: pdha1a (117490290), pdha1b (117494360); pyruvate dehydrogenase E1 component subunit beta: pdhb (117497886); dihydrolipoyl dehydrogenase: dldh; pyruvate dehydrogenase E2 component (dihydrolipoyllysine-residue acetyltransferase): dlat (117490408).
- Pyruvate <=> (S)-Lactate. (S)-Lactate + NAD+ <=> Pyruvate + NADH + H+ (R00703, EC 1.1.1.27). Catalysed by L-lactate dehydrogenase: ldhba (117483255), ldha (117491622), ldhbb (117494970).
- Pyruvate <=> L-Cysteine. L-Cysteine + H2O <=> Hydrogen sulfide + Pyruvate + Ammonia (R00782, EC 4.4.1.1, 4.4.1.13). Catalysed by kynurenine---oxoglutarate transaminase / cysteine-S-conjugate beta-lyase / glutamine---phenylpyruvate transaminase: kyat1, 117491025; cystathionine gamma-lyase: cth.
- L-Cystine <=> Thiocysteine. L-Cystine + H2O <=> Pyruvate + Ammonia + Thiocysteine (R02408, EC 4.4.1.1, 4.4.1.13). Catalysed by kynurenine---oxoglutarate transaminase / cysteine-S-conjugate beta-lyase / glutamine---phenylpyruvate transaminase: kyat1, 117491025; cystathionine gamma-lyase: cth.
- L-Cysteate <=> 3-Sulfopyruvate. L-Cysteate + 2-Oxoglutarate <=> 3-Sulfopyruvate + L-Glutamate (R02433, EC 2.6.1.1). Catalysed by aspartate aminotransferase, cytoplasmic: 117482080, got1l1, got1; aspartate aminotransferase, mitochondrial: got2b.
- Pyruvate <=> Mercaptopyruvate. Mercaptopyruvate + Thioredoxin <=> Hydrogen sulfide + Pyruvate + Thioredoxin disulfide (R03105, EC 2.8.1.2). Catalysed by thiosulfate/3-mercaptopyruvate sulfurtransferase: 117493068, 117493523, 117493524.
- Mercaptopyruvate <=> L-Cysteine. L-Cysteine + 2-Oxoglutarate <=> Mercaptopyruvate + L-Glutamate (R00895, EC 2.6.1.3). Catalysed by cysteine transaminase: zgc:110843 (117475200).
- 3-Sulfinylpyruvate <=> 3-Sulfino-L-alanine. 3-Sulfino-L-alanine + 2-Oxoglutarate <=> 3-Sulfinylpyruvate + L-Glutamate (R02619, EC 2.6.1.1). Catalysed by aspartate aminotransferase, cytoplasmic: 117482080, got1l1, got1; aspartate aminotransferase, mitochondrial: got2b.
- 3-Sulfino-L-alanine <=> L-Cysteine. L-Cysteine + Oxygen <=> 3-Sulfino-L-alanine (R00893, EC 1.13.11.20). Catalysed by cysteine dioxygenase: cdo1 (117473105).
- L-Cysteine + [Enzyme]-cysteine <=> [Enzyme]-S-sulfanylcysteine. [Enzyme]-cysteine + L-Cysteine <=> [Enzyme]-S-sulfanylcysteine + L-Alanine (R07460, EC 2.8.1.7). Catalysed by cysteine desulfurase: nfs1 (117489529).
- 3-Sulfino-L-alanine <=> Hypotaurine. 3-Sulfino-L-alanine <=> Hypotaurine + CO2 (R02466, EC 4.1.1.15, 4.1.1.29). Catalysed by glutamate decarboxylase: zgc:163121, 117479924, 117481019, 117488989, gad2; sulfinoalanine decarboxylase / aspartate 1-decarboxylase: csad, 117497109.
- Taurine <=> L-Cysteate. L-Cysteate <=> Taurine + CO2 (R01682, EC 4.1.1.15, 4.1.1.29). Catalysed by glutamate decarboxylase: zgc:163121, 117479924, 117481019, 117488989, gad2; sulfinoalanine decarboxylase / aspartate 1-decarboxylase: csad, 117497109.
- Hypotaurine <=> Taurine. Hypotaurine + NADPH + H+ + Oxygen <=> Taurine + NADP+ + H2O (R12959, EC 1.8.1.-). Catalysed by dimethylaniline monooxygenase (N-oxide forming) / hypotaurine monooxygenase: 117473397, 117495245, 117495262, 117495263, 117495591, 117495592, 117495593.
- Mercaptopyruvate <=> L-Cysteine. L-Cysteine + 2-Oxoglutarate <=> Mercaptopyruvate + Glutamate (R00896, EC 2.6.1.1). Catalysed by aspartate aminotransferase, cytoplasmic: 117482080, got1l1, got1; aspartate aminotransferase, mitochondrial: got2b.
- Phosphoenolpyruvate <=> Pyruvate. Nucleoside triphosphate + Pyruvate <=> NDP + Phosphoenolpyruvate (R02320, EC 2.7.1.40). Catalysed by pyruvate kinase: pklr, pkma, pkmb.
- Oxaloacetate <=> L-Aspartate. L-Aspartate + H2O + Oxygen <=> Oxaloacetate + Ammonia + Hydrogen peroxide (R00357, EC 1.4.3.2). Catalysed by L-amino-acid oxidase: il4i1, 117469869, 117486838.
- 2-Oxoglutarate <=> Succinyl-CoA. 2-Oxoglutarate + CoA + NAD+ <=> Succinyl-CoA + CO2 + NADH + H+ (R08549, EC 1.2.1.105). Catalysed by 2-oxoglutarate dehydrogenase E1 component: ogdha, ogdhb, ogdhl; dihydrolipoyl dehydrogenase: dldh; 2-oxoglutarate dehydrogenase E2 component (dihydrolipoamide succinyltransferase): 117493080, dlst.
- D-Glutamate <=> D-Glutamine. D-Glutamine + H2O <=> D-Glutamate + Ammonia (R01579, EC 3.5.1.2). Catalysed by glutaminase: 117479535, glsb, gls2b, 117498893.
- trans,trans-Farnesyl diphosphate <=> Squalene. 2 trans,trans-Farnesyl diphosphate + NADPH + H+ <=> Squalene + 2 Diphosphate + NADP+ (R06223, EC 2.5.1.21). Catalysed by farnesyl-diphosphate farnesyltransferase: fdft1.
- Lanosterol <=> 4,4-Dimethyl-5alpha-cholesta-8,14,24-trien-3beta-ol. Lanosterol + 6 Reduced ferredoxin + 6 H+ + 3 Oxygen <=> 4,4-Dimethyl-5alpha-cholesta-8,14,24-trien-3beta-ol + Formate + 6 Oxidized ferredoxin + 4 H2O (R12323, EC 1.14.15.36). Catalysed by sterol 14alpha-demethylase: cyp51a1.
- Zymosterol <=> 5alpha-Cholesta-7,24-dien-3beta-ol (R04804, EC 5.3.3.5). Catalysed by cholestenol Delta-isomerase: ebp.
- Desmosterol <=> Cholesterol. Cholesterol + NADP+ <=> Desmosterol + H+ + NADPH (R01457, EC 1.3.1.72). Catalysed by Delta24-sterol reductase: dhcr24.
- 7-Dehydrodesmosterol <=> 7-Dehydrocholesterol. 7-Dehydrodesmosterol + NADPH + H+ <=> 7-Dehydrocholesterol + NADP+ (R07507, EC 1.3.1.72). Catalysed by Delta24-sterol reductase: dhcr24.
- Lathosterol <=> 5alpha-Cholesta-7,24-dien-3beta-ol. Lathosterol + NADP+ <=> 5alpha-Cholesta-7,24-dien-3beta-ol + NADPH + H+ (R05703, EC 1.3.1.72). Catalysed by Delta24-sterol reductase: dhcr24.
- 2-Methylpropanoyl-CoA <=> 2-Methylprop-2-enoyl-CoA. 2-Methylpropanoyl-CoA + Acceptor <=> 2-Methylprop-2-enoyl-CoA + Reduced acceptor (R02661, EC 1.3.8.1, 1.3.8.5, 1.3.8.7, 1.3.99.-). Catalysed by butyryl-CoA dehydrogenase: acads; acyl-CoA dehydrogenase: acadm; short-chain 2-methylacyl-CoA dehydrogenase: acadsb; isobutyryl-CoA dehydrogenase: acad8 (117468777).
- 2-Methylprop-2-enoyl-CoA <=> (S)-3-Hydroxyisobutyryl-CoA. 2-Methylprop-2-enoyl-CoA + H2O <=> (S)-3-Hydroxyisobutyryl-CoA (R04224, EC 4.2.1.17). Catalysed by enoyl-CoA hydratase: echs1; enoyl-CoA hydratase / 3-hydroxyacyl-CoA dehydrogenase / 3,2-trans-enoyl-CoA isomerase: ehhadh; enoyl-CoA hydratase / long-chain 3-hydroxyacyl-CoA dehydrogenase: hadhab.
- (S)-3-Hydroxyisobutyryl-CoA <=> (S)-3-Hydroxyisobutyrate. (S)-3-Hydroxyisobutyryl-CoA + H2O <=> CoA + (S)-3-Hydroxyisobutyrate (R05064, EC 3.1.2.4). Catalysed by 3-hydroxyisobutyryl-CoA hydrolase: hibch.
- (S)-3-Hydroxyisobutyrate <=> (S)-Methylmalonate semialdehyde. (S)-3-Hydroxyisobutyrate + NAD+ <=> (S)-Methylmalonate semialdehyde + NADH + H+ (R05066, EC 1.1.1.31). Catalysed by 3-hydroxyisobutyrate dehydrogenase: 117478203, hibadhb (117480697).
- (S)-Methylmalonate semialdehyde <=> Propanoyl-CoA. (S)-Methylmalonate semialdehyde + CoA + NAD+ <=> Propanoyl-CoA + CO2 + NADH + H+ (R00935, EC 1.2.1.27). Catalysed by malonate-semialdehyde dehydrogenase (acetylating) / methylmalonate-semialdehyde dehydrogenase: aldh6a1, 117498539.
- (S)-Methylmalonate semialdehyde <=> Methylmalonate. (S)-Methylmalonate semialdehyde + NAD+ + H2O <=> Methylmalonate + NADH + H+ (R03869, EC 1.2.1.3). Catalysed by aldehyde dehydrogenase (NAD+): 117468703, 117468704, 117470728, aldh16a1, aldh3a2b; aldehyde dehydrogenase family 9 member A1: aldh9a1b, aldh9a1a.1; aldehyde dehydrogenase family 7 member A1: aldh7a1.
- (S)-Methylmalonate semialdehyde <=> Methylmalonate. Methylmalonate + Hydrogen peroxide <=> (S)-Methylmalonate semialdehyde + Oxygen + H2O (R03871, EC 1.2.3.1). Catalysed by aldehyde oxidase: aox6, 117499029.
- (S)-Methylmalonate semialdehyde <=> L-3-Aminoisobutanoate. L-3-Aminoisobutanoate + 2-Oxoglutarate <=> (S)-Methylmalonate semialdehyde + L-Glutamate (R04188, EC 2.6.1.22). Catalysed by 4-aminobutyrate aminotransferase / (S)-3-amino-2-methylpropionate transaminase: abat.
- 2-Methylpropanoyl-CoA <=> [Dihydrolipoyllysine-residue (2-methylpropanoyl)transferase] S-(2-methylpropanoyl)dihydrolipoyllysine. 2-Methylpropanoyl-CoA + Enzyme N6-(dihydrolipoyl)lysine <=> CoA + [Dihydrolipoyllysine-residue (2-methylpropanoyl)transferase] S-(2-methylpropanoyl)dihydrolipoyllysine (R02662, EC 2.3.1.168). Catalysed by 2-oxoisovalerate dehydrogenase E2 component (dihydrolipoyl transacylase): dbt.
- (9Z,12Z,15Z)-Octadecatrienoic acid <=> Phosphatidylcholine. Phosphatidylcholine + H2O <=> 1-Acyl-sn-glycero-3-phosphocholine + (9Z,12Z,15Z)-Octadecatrienoic acid (R07859, EC 3.1.1.4). Catalysed by secretory phospholipase A2: proca1 (117468912), 117472557, pla2g1b (117472681), pla2g3 (117476355), 117478946, 117478948, 117478949, 117478987, 117480992, pla2g12a (117481550), zgc:92162 (117493259); phospholipase B1, membrane-associated: plb1 (117472103), 117474604, 117486911; cytosolic phospholipase A2: 117469266, 117469267, 117476053, pla2g4ab (117495753); calcium-independent phospholipase A2: pla2g6 (117484388); HRAS-like suppressor 3: 117469955, 117476460, plaat1l (117486808), 117489361, 117497743, 117497745.
- Phosphatidylcholine <=> Phosphatidate. Phosphatidylcholine + H2O <=> Phosphatidate + Choline (R01310, EC 3.1.4.4). Catalysed by phospholipase D1/2: pld2 (117490306), pld1a (117493835), pld1b (117494243); phospholipase D3/4: pld3 (117471090), pld7 (117475088), 117479079.
- Phosphatidylcholine <=> Phosphatidylserine. Phosphatidylcholine + L-Serine <=> Phosphatidylserine + Choline (R07377). Catalysed by phosphatidylserine synthase 1: ptdss1b (117478048), ptdss1a (117480398).
- (9Z,12Z,15Z)-Octadecatrienoic acid <=> Phosphatidylcholine. Phosphatidylcholine + H2O <=> 2-Acyl-sn-glycero-3-phosphocholine + (9Z,12Z,15Z)-Octadecatrienoic acid (R07860, EC 3.1.1.32). Catalysed by HRAS-like suppressor 3: 117469955, 117476460, plaat1l, 117489361, 117497743, 117497745.
- Phenylpyruvate <=> 2-Hydroxyphenylacetate. Phenylpyruvate + Oxygen <=> 2-Hydroxyphenylacetate + CO2 (R01372, EC 1.13.11.27). Catalysed by 4-hydroxyphenylpyruvate dioxygenase: hpda, hpdb.
- Phenylpyruvate <=> 2-Hydroxy-3-phenylpropenoate (R01378, EC 5.3.2.1). Catalysed by phenylpyruvate tautomerase: mif (117487326).
- L-Phenylalanine <=> Phenylpyruvate. L-Phenylalanine + H2O + Oxygen <=> Phenylpyruvate + Ammonia + Hydrogen peroxide (R00689, EC 1.4.3.2). Catalysed by L-amino-acid oxidase: il4i1, 117469869, 117486838.
- Phenylacetic acid <=> Phenylacetaldehyde. Phenylacetaldehyde + NAD+ + H2O <=> Phenylacetic acid + NADH + H+ (R02536, EC 1.2.1.5). Catalysed by aldehyde dehydrogenase (NAD(P)+): aldh3b1, aldh3b4.
- Phenylacetic acid <=> Phenylacetaldehyde. Phenylacetaldehyde + NADP+ + H2O <=> Phenylacetic acid + NADPH + H+ (R02537, EC 1.2.1.5). Catalysed by aldehyde dehydrogenase (NAD(P)+): aldh3b1, aldh3b4.
- 3-Fumarylpyruvate <=> Fumarate + Pyruvate. 3-Fumarylpyruvate + H2O <=> Fumarate + Pyruvate (R01085, EC 3.7.1.5). Catalysed by acylpyruvate hydrolase: fahd1 (117492838).
- Gentisate aldehyde <=> 2,5-Dihydroxybenzoate. 2,5-Dihydroxybenzoate + Hydrogen peroxide <=> Gentisate aldehyde + Oxygen + H2O (R02657, EC 1.2.3.1). Catalysed by aldehyde oxidase: aox6, 117499029.
- L-Phenylalanine <=> Phenethylamine. L-Phenylalanine <=> Phenethylamine + CO2 (R00699, EC 4.1.1.28). Catalysed by aromatic-L-amino-acid/L-tryptophan decarboxylase: 117480093, 117480719, 117480720.
- L-Phenylalanine <=> L-Tyrosine. Tetrahydrobiopterin + L-Phenylalanine + Oxygen <=> Dihydrobiopterin + L-Tyrosine + H2O (R01795, EC 1.14.16.1). Catalysed by phenylalanine-4-hydroxylase: pah (117485069).
- L-Tyrosine + 3,4-Dihydroxy-L-phenylalanine <=> Dopaquinone. 3,4-Dihydroxy-L-phenylalanine + L-Tyrosine + Oxygen <=> Dopaquinone + 3,4-Dihydroxy-L-phenylalanine + H2O (R02078, EC 1.14.18.1). Catalysed by tyrosinase: tyr, 117490431.
- 3-(4-Hydroxyphenyl)pyruvate <=> 2-Hydroxy-3-(4-hydroxyphenyl)propenoate (R03342, EC 5.3.2.1). Catalysed by phenylpyruvate tautomerase: mif.
- 4-Hydroxyphenylacetaldehyde <=> 4-Hydroxyphenylacetate. 4-Hydroxyphenylacetaldehyde + NAD+ + H2O <=> 4-Hydroxyphenylacetate + NADH + H+ (R02695, EC 1.2.1.5). Catalysed by aldehyde dehydrogenase (NAD(P)+): aldh3b1, aldh3b4.
- 4-Hydroxyphenylacetaldehyde <=> 4-Hydroxyphenylacetate. 4-Hydroxyphenylacetaldehyde + NADP+ + H2O <=> 4-Hydroxyphenylacetate + NADPH + H+ (R02697, EC 1.2.1.5). Catalysed by aldehyde dehydrogenase (NAD(P)+): aldh3b1, aldh3b4.
- Mandelonitrile <=> Prunasin. Prunasin + H2O <=> Mandelonitrile + D-Glucose (R02558, EC 3.2.1.21). Catalysed by beta-glucosidase: gba3 (117487878).
- Prunasin <=> Amygdalin. Prunasin + D-Glucose <=> Amygdalin + H2O (R02985, EC 3.2.1.21). Catalysed by beta-glucosidase: gba3.
- Quercetin <=> Isoquercitrin. Isoquercitrin + H2O <=> Quercetin + beta-D-Glucose (R13065, EC 3.2.1.21). Catalysed by beta-glucosidase: gba3.
- 4-Coumaryl alcohol <=> p-Hydroxyphenyl lignin (R04007, EC 1.11.1.7). Catalysed by peroxiredoxin 6: 117488881, prdx6 (117496114).
- Coniferyl alcohol <=> Guaiacyl lignin (R02596, EC 1.11.1.7). Catalysed by peroxiredoxin 6: 117488881, prdx6.
- Sinapyl alcohol <=> Syringyl lignin (R03919, EC 1.11.1.7). Catalysed by peroxiredoxin 6: 117488881, prdx6.
- cis-Aconitate <=> Itaconate. cis-Aconitate <=> Itaconate + CO2 (R02243, EC 4.1.1.6). Catalysed by aconitate decarboxylase: 117475011, irg1l (117475042), acod1 (117481067).
- Citrate <=> beta-Citryl-L-glutamate. ATP + Citrate + L-Glutamate <=> ADP + Orthophosphate + beta-Citryl-L-glutamate (R10677, EC 6.3.1.17). Catalysed by beta-citrylglutamate/N-acetylaspartylglutamate synthase: rimkla (117494141).
- 3-Phospho-D-glyceroyl phosphate <=> 2,3-Bisphospho-D-glycerate (R01662, EC 5.4.2.4). Catalysed by bisphosphoglycerate/phosphoglycerate mutase: bpgm.
- 2,3-Bisphospho-D-glycerate <=> 3-Phospho-D-glycerate. 2,3-Bisphospho-D-glycerate + Protein histidine <=> 3-Phospho-D-glycerate + Protein N(tau)-phospho-L-histidine (R01516, EC 5.4.2.11). Catalysed by bisphosphoglycerate/phosphoglycerate mutase: bpgm.
- 2,3-Bisphospho-D-glycerate <=> 2-Phospho-D-glycerate. 2,3-Bisphospho-D-glycerate + H2O <=> 2-Phospho-D-glycerate + Orthophosphate (R09532, EC 3.1.3.80). Catalysed by multiple inositol-polyphosphate phosphatase / 2,3-bisphosphoglycerate 3-phosphatase: 117468661, 117499931, 117499932.
- D-Ribulose 5-phosphate <=> D-Ribulose. ATP + D-Ribulose <=> ADP + D-Ribulose 5-phosphate (R01526, EC 2.7.1.47). Catalysed by D-ribulokinase: fggy (117488878).
- GTP <=> GMP. GTP + H2O <=> GMP + Diphosphate (R00426, EC 3.6.1.9). Catalysed by ectonucleotide pyrophosphatase/phosphodiesterase family member 1/3: 117477537, enpp1.
- GMP <=> GDP. GDP + H2O <=> GMP + Orthophosphate (R00328, EC 3.6.1.5, 3.6.1.6). Catalysed by apyrase: entpd1, entpd3; ectonucleoside triphosphate diphosphohydrolase 5/6: entpd6 (117472329), 117476663, 117498490; soluble calcium-activated nucleotidase 1: cant1b (117474669), cant1a (117493529); ectonucleoside triphosphate diphosphohydrolase 4: entpd4 (117496847).
- GDP <=> GTP. GTP + H2O <=> GDP + Orthophosphate (R00335, EC 3.6.1.5). Catalysed by apyrase: entpd1, entpd3.
- Guanosine 3'-diphosphate 5'-triphosphate <=> Guanosine 3',5'-bis(diphosphate). Guanosine 3'-diphosphate 5'-triphosphate + H2O <=> Guanosine 3',5'-bis(diphosphate) + Orthophosphate (R03409, EC 3.6.1.11). Catalysed by exopolyphosphatase: prune1 (117483725).
- Guanosine 3',5'-bis(diphosphate) <=> GDP. Guanosine 3',5'-bis(diphosphate) + H2O <=> GDP + Diphosphate (R00336, EC 3.1.7.2). Catalysed by guanosine-3',5'-bis(diphosphate) 3'-pyrophosphohydrolase: hddc3 (117471680).
- GDP <=> GTP. GTP + Pyruvate <=> GDP + Phosphoenolpyruvate (R00430, EC 2.7.1.40). Catalysed by pyruvate kinase: pklr, pkma, pkmb.
- GTP <=> 3',5'-Cyclic GMP. GTP <=> 3',5'-Cyclic GMP + Diphosphate (R00434, EC 4.6.1.1, 4.6.1.2). Catalysed by guanylate cyclase, other: 117494909; adenylate cyclase 1: 117489047, adcy1a (117495927); adenylate cyclase 2: adcy2b (117478365), adcy2a (117480716); adenylate cyclase 3: adcy3a (117470747), 117493182; adenylate cyclase 5: adcy5 (117495159); adenylate cyclase 6: 117479566, 117494413; adenylate cyclase 7: adcy7 (117496670); adenylate cyclase 8: adcy8 (117487284), si:dkey-206f10.1 (117493083); adenylate cyclase 9: adcy9a (117474577), 117492576; guanylate cyclase soluble subunit alpha: gucy1a2 (117470373), gucy1a1 (117482400); guanylate cyclase soluble subunit beta: 117494909, 117471136, gucy1b2 (117477420), gucy1b1 (117482401); heat-stable enterotoxin receptor: gucy2c (117492167); guanylate cyclase 2D/E: 117475770; guanylate cyclase 2F: gucy2f (117470185), gc2 (117497949); atrial natriuretic peptide receptor 1: 117476208, 117496429; atrial natriuretic peptide receptor 2: 117479053, 117480799, 117495181; guanylate cyclase 2G: gucy2g (117473462).
- 3',5'-Cyclic GMP <=> GMP. 3',5'-Cyclic GMP + H2O <=> GMP (R01234, EC 3.1.4.17, 3.1.4.35). Catalysed by rod cGMP-specific 3',5'-cyclic phosphodiesterase subunit alpha: pde6a (117486850); cGMP-inhibited 3',5'-cyclic phosphodiesterase B: pde3b (117471359); dual 3',5'-cyclic-AMP and -GMP phosphodiesterase 11: pde11al (117480140), pde11a (117481261); calcium/calmodulin-dependent 3',5'-cyclic nucleotide phosphodiesterase: pde1cb (117482542), 117489803, pde1ca (117496963); rod cGMP-specific 3',5'-cyclic phosphodiesterase subunit beta: pde6b (117476678); cone cGMP-specific 3',5'-cyclic phosphodiesterase subunit alpha': pde6c (117473717), 117499802; retinal rod rhodopsin-sensitive cGMP 3',5'-cyclic phosphodiesterase subunit delta: pde6d (117491010); retinal rod rhodopsin-sensitive cGMP 3',5'-cyclic phosphodiesterase subunit gamma: pde6gb (117473979); high affinity cGMP-specific 3',5'-cyclic phosphodiesterase 9: pde9al (117470476), 117485613, pde9a (117485679), 117486819; cGMP-specific 3',5'-cyclic phosphodiesterase: 117474809, pde5ab (117482682); cGMP-dependent 3',5'-cyclic phosphodiesterase: pde2a (117470448); cAMP and cAMP-inhibited cGMP 3',5'-cyclic phosphodiesterase 10: pde10a (117499644); cGMP-inhibited 3',5'-cyclic phosphodiesterase A: 117470539, 117494997.
- Guanine <=> GMP. GMP + Diphosphate <=> Guanine + 5-Phospho-alpha-D-ribose 1-diphosphate (R01229, EC 2.4.2.8). Catalysed by hypoxanthine phosphoribosyltransferase: hprt1 (117475126), hprt1l (117491682).
- Xanthine <=> Xanthosine 5'-phosphate. Xanthosine 5'-phosphate + Diphosphate <=> Xanthine + 5-Phospho-alpha-D-ribose 1-diphosphate (R02142, EC 2.4.2.8). Catalysed by hypoxanthine phosphoribosyltransferase: hprt1, hprt1l.
- Xanthosine 5'-phosphate <=> Xanthosine. Xanthosine 5'-phosphate + H2O <=> Xanthosine + Orthophosphate (R02719, EC 3.1.3.5). Catalysed by 5'-nucleotidase: 117470835, nt5c2b, nt5c2l1, nt5c1aa, nt5c2a, 117484598, 117486963, 117494539; 5'-nucleotidase: 117477218, 117498807.
- Xanthosine <=> Xanthine. Xanthosine + Orthophosphate <=> Xanthine + alpha-D-Ribose 1-phosphate (R02297, EC 2.4.2.1). Catalysed by purine-nucleoside phosphorylase: pnp4a, pnp6, pnp5a, 117500075.
- 1,7-Dimethylxanthine <=> 5-Acetylamino-6-formylamino-3-methyluracil (R07940, EC 2.3.1.5). Catalysed by arylamine N-acetyltransferase: 117496663, 117496691, 117496694, 117496705.
- 1,7-Dimethylxanthine <=> 1,7-Dimethyluric acid. 1,7-Dimethylxanthine + Oxygen + H2O <=> 1,7-Dimethyluric acid + Hydrogen peroxide (R07977, EC 1.17.3.2). Catalysed by xanthine dehydrogenase/oxidase: 117475733.
- dGTP <=> dGMP. dGTP + H2O <=> dGMP + Diphosphate (R01855, EC 3.6.1.-). Catalysed by XTP/dITP diphosphohydrolase: itpa (117495578).
- Deoxyguanosine <=> dGMP. ATP + Deoxyguanosine <=> ADP + dGMP (R01967, EC 2.7.1.113). Catalysed by deoxycitidine/deoxyadenosine/deoxyguanosine kinase: dck (117476455); deoxyguanosine kinase: dguok (117496817).
- Deoxyguanosine <=> dGMP. dGMP + H2O <=> Deoxyguanosine + Orthophosphate (R01968, EC 3.1.3.5, 3.1.3.89). Catalysed by 5'-nucleotidase: 117470835, nt5c2b, nt5c2l1, nt5c1aa, nt5c2a, 117484598, 117486963, 117494539; 5'-deoxynucleotidase: hddc2 (117492578); 5'-nucleotidase: 117477218, 117498807.
- Deoxyguanosine <=> Guanine. Deoxyguanosine + Orthophosphate <=> Guanine + 2-Deoxy-D-ribose 1-phosphate (R01969, EC 2.4.2.1). Catalysed by purine-nucleoside phosphorylase: pnp4a, pnp6, pnp5a, 117500075.
- Dihydrofolate <=> Folate. Dihydrofolate + NAD+ <=> Folate + NADH + H+ (R02235, EC 1.5.1.3). Catalysed by dihydrofolate reductase: dhfr, zgc:153031.
- Folate <=> Tetrahydrofolate. Tetrahydrofolate + 2 NAD+ <=> Folate + 2 NADH + 2 H+ (R00937, EC 1.5.1.3). Catalysed by dihydrofolate reductase: dhfr, zgc:153031.
- Tetrahydrofolate <=> 10-Formyltetrahydrofolate. 10-Formyltetrahydrofolate + NADP+ + H2O <=> Tetrahydrofolate + CO2 + NADPH + H+ (R00941, EC 1.5.1.6). Catalysed by formyltetrahydrofolate dehydrogenase: 117475656, aldh1l2 (117483189).
- 5,10-Methylenetetrahydrofolate <=> 5-Methyltetrahydrofolate. 5-Methyltetrahydrofolate + NADP+ <=> 5,10-Methylenetetrahydrofolate + NADPH + H+ (R01224, EC 1.5.1.53). Catalysed by methylenetetrahydrofolate reductase (NADPH): mthfr (117481494).
- Tetrahydrofolate <=> Folinic acid. Folinic acid + L-Glutamate <=> Tetrahydrofolate + N-Formyl-L-glutamate (R03189, EC 2.1.2.5). Catalysed by glutamate formiminotransferase / formiminotetrahydrofolate cyclodeaminase: ftcd.
- Folinic acid <=> 5,10-Methenyltetrahydrofolate. ATP + Folinic acid + H+ <=> ADP + Orthophosphate + 5,10-Methenyltetrahydrofolate (R02301, EC 6.3.3.2). Catalysed by 5-formyltetrahydrofolate cyclo-ligase: mthfs (117496869).

This pathway is Metabolic pathways - Trematomus bernacchii (emerald rockcod).
KEGG pathway tben01100
